modelSCE_PHO (edkerk/pcSecYeastSpecies): Reactions with no subsystem (part 36 of 121)
Organism: Saccharomyces cerevisiae S288C
21266 reactions and 874 genes.

7832. r_YKR031C_subunit_degradation
   2187 H2O + 2187 ATP + YKR031C_subunit => 2187 H+ + 2187 phosphate + 130 L-glutamate + 32 L-methionine + 72 L-alanine + 58 L-glutamine + 2187 ADP + 107 L-aspartate + 73 L-glycine + 107 L-arginine + 126 L-asparagine + 155 L-serine + 16 L-cysteine + 60 L-histidine + 103 L-isoleucine + 64 L-proline + 70 L-threonine + 30 L-tryptophan + 46 L-tyrosine + 168 L-leucine + 128 L-lysine + 75 L-phenylalanine + 64 L-valine  (cytoplasm)

7833. YKR031C_s_COPII_normal_ERGL1A_sec_Sec12p_Sar1p_Sec23p_Sec24p_Erv29p_Bet1p_Bos1p_complex Pre budding complex forming for soluble proteins
   H2O + GTP + YKR031C => H+ + phosphate + GDP + YKR031C_COP_coated  (endoplasmic reticulum)

7834. YKR031C Mature
   YKR031C => YKR031C_mature  (Golgi)

7835. YKR039W ERAD misfold sec Kar2p complex
   15 H2O + 15 ATP + YKR039W => 15 H+ + 15 phosphate + 15 ADP + YKR039W_misf  (endoplasmic reticulum)

7836. YKR039W_ERAD2B
   YKR039W_misf => YKR039W_misf_G1  (endoplasmic reticulum)

7837. YKR039W_ER no real function3
   YKR039W_misf_G1 => YKR039W_misf_G2  (endoplasmic reticulum)

7838. YKR039W_ER no real function4
   YKR039W_misf_G2 => YKR039W_misf_G3  (endoplasmic reticulum)

7839. YKR039W_GPImisfoldII
   YKR039W_misf_G3 => YKR039W_misf_G4  (endoplasmic reticulum)

7840. YKR039W_Survaliancecplx formation of misfoled protein_Yos9p_Hrd3p_Hrd1p_Usa1p_Der1p
   YKR039W_misf_G4 => YKR039W_misf_G5  (endoplasmic reticulum)

7841. YKR039W_cycle_accumulation
   YKR039W_misf => YKR039W_misf2  (endoplasmic reticulum)

7842. YKR039W cycle accumulation sec acc kar2p complex
   150 H2O + 150 ATP + YKR039W_misf2 => 150 H+ + 150 phosphate + 150 ADP + YKR039W_misfolding_acc  (endoplasmic reticulum)

7843. YKR039W ERAD sec Dsk2p Rad23p Uba1p complex
   YKR039W_misf_G6 => YKR039W_misfolding  (cytoplasm)

7844. YKR039W_degradation_misfolding_c
   YKR039W_misfolding => YKR039W_subunit  (cytoplasm)

7845. r_YKR039W_subunit_degradation
   782 H2O + 782 ATP + YKR039W_subunit => 782 H+ + 782 phosphate + 27 L-glutamate + 16 L-methionine + 54 L-alanine + 10 L-glutamine + 782 ADP + 20 L-aspartate + 60 L-glycine + 19 L-arginine + 20 L-asparagine + 46 L-serine + 6 L-cysteine + 8 L-histidine + 54 L-isoleucine + 26 L-proline + 29 L-threonine + 15 L-tryptophan + 19 L-tyrosine + 52 L-leucine + 33 L-lysine + 41 L-phenylalanine + 48 L-valine  (cytoplasm)

7846. YKR039W_COPII_TransM_ERGL1B_sec_Sec12p_Sar1p_Sec23p_Sec24p_Bet1p_Bos1p_complex Pre budding complex forming for soluble proteins
   H2O + GTP + YKR039W => H+ + phosphate + GDP + YKR039W_COP_coated  (endoplasmic reticulum)

7847. YKR039W Mature
   YKR039W => YKR039W_mature  (Golgi)

7848. YKR043C folding into n
   YKR043C_peptide => YKR043C_folding  (nucleus)

7849. YKR043C Misfolding
   YKR043C_folding => YKR043C_misfolding  (nucleus)

7850. YKR043C Misfolding
   YKR043C_misfolding => YKR043C_subunit  (nucleus)

7851. YKR052C folding into m
   YKR052C_peptide => YKR052C_folding  (mitochondrion)

7852. YKR052C Misfolding
   YKR052C_folding => YKR052C_misfolding  (mitochondrion)

7853. YKR052C Misfolding
   YKR052C_misfolding => YKR052C_subunit  (mitochondrion)

7854. YKR053C_degradation_misfolding_c
   YKR053C_misfolding => YKR053C_subunit  (cytoplasm)

7855. r_YKR053C_subunit_degradation
   525 H2O + 525 ATP + YKR053C_subunit => 525 H+ + 525 phosphate + 17 L-glutamate + 10 L-methionine + 17 L-alanine + 8 L-glutamine + 525 ADP + 18 L-aspartate + 24 L-glycine + 21 L-arginine + 8 L-asparagine + 31 L-serine + 11 L-cysteine + 14 L-histidine + 22 L-isoleucine + 18 L-proline + 26 L-threonine + 12 L-tryptophan + 20 L-tyrosine + 49 L-leucine + 15 L-lysine + 27 L-phenylalanine + 37 L-valine  (cytoplasm)

7856. YKR053C M8 GLNG Golgi N linked glycosylation I sec Och1p complex
   GDP-alpha-D-mannose + YKR053C_M8 => GDP + YKR053C_M8_GNG_G1  (Golgi)

7857. YKR053C M8 GLNG Golgi N linked glycosylation II sec MPOLI complex
   9 GDP-alpha-D-mannose + YKR053C_M8_GNG_G1 => 9 GDP + YKR053C_M8_GNG_G2  (Golgi)

7858. YKR053C M8 GLNG Golgi N linked glycosylation III sec MPoLII complex
   30 GDP-alpha-D-mannose + YKR053C_M8_GNG_G2 => 30 GDP + YKR053C_M8_GNG_G3  (Golgi)

7859. YKR053C M8 GLNG Golgi N linked glycosylation II sec Mnn1p Mnn2p Mnn5p complex
   GDP-alpha-D-mannose + YKR053C_M8_GNG_G3 => GDP + YKR053C_M8_GNG_G4  (Golgi)

7860. YKR053C_M8_GNG_G4 Mature
   YKR053C_M8_GNG_G4 => YKR053C_M8_GNG_G4_mature  (Golgi)

7861. YKR058W_degradation_misfolding_c
   YKR058W_misfolding => YKR058W_subunit  (cytoplasm)

7862. r_YKR058W_subunit_degradation
   773 H2O + 773 ATP + YKR058W_subunit => 773 H+ + 773 phosphate + 63 L-glutamate + 8 L-methionine + 26 L-alanine + 32 L-glutamine + 773 ADP + 50 L-aspartate + 15 L-glycine + 8 L-arginine + 57 L-asparagine + 62 L-serine + 5 L-cysteine + 10 L-histidine + 32 L-isoleucine + 34 L-proline + 39 L-threonine + 8 L-tryptophan + 15 L-tyrosine + 42 L-leucine + 35 L-lysine + 25 L-phenylalanine + 30 L-valine  (cytoplasm)

7863. YKR058W OG M1 GLOG Golgi O linked manosylation I sec Kre2p ktr1p ktr3p complex
   6 GDP-alpha-D-mannose + YKR058W_OG_M1 => 6 GDP + YKR058W_OG_M1_GOG_G1  (Golgi)

7864. YKR058W OG M1 GLOG Golgi O linked manosylation II sec Mnn1p complex
   4 GDP-alpha-D-mannose + YKR058W_OG_M1_GOG_G1 => 4 GDP + YKR058W_OG_M1_GOG_G2  (Golgi)

7865. YKR058W_OG_M1_GOG_G2 Mature
   YKR058W_OG_M1_GOG_G2 => YKR058W_OG_M1_GOG_G2_mature  (Golgi)

7866. YKR061W_degradation_misfolding_c
   YKR061W_misfolding => YKR061W_subunit  (cytoplasm)

7867. r_YKR061W_subunit_degradation
   525 H2O + 525 ATP + YKR061W_subunit => 525 H+ + 525 phosphate + 30 L-glutamate + 11 L-methionine + 17 L-alanine + 13 L-glutamine + 525 ADP + 28 L-aspartate + 19 L-glycine + 27 L-arginine + 26 L-asparagine + 31 L-serine + 9 L-cysteine + 7 L-histidine + 19 L-isoleucine + 14 L-proline + 16 L-threonine + 10 L-tryptophan + 26 L-tyrosine + 36 L-leucine + 20 L-lysine + 33 L-phenylalanine + 13 L-valine  (cytoplasm)

7868. YKR061W M8 GLNG Golgi N linked glycosylation I sec Och1p complex
   4 GDP-alpha-D-mannose + YKR061W_M8 => 4 GDP + YKR061W_M8_GNG_G1  (Golgi)

7869. YKR061W M8 GLNG Golgi N linked glycosylation II sec MPOLI complex
   36 GDP-alpha-D-mannose + YKR061W_M8_GNG_G1 => 36 GDP + YKR061W_M8_GNG_G2  (Golgi)

7870. YKR061W M8 GLNG Golgi N linked glycosylation III sec MPoLII complex
   120 GDP-alpha-D-mannose + YKR061W_M8_GNG_G2 => 120 GDP + YKR061W_M8_GNG_G3  (Golgi)

7871. YKR061W M8 GLNG Golgi N linked glycosylation II sec Mnn1p Mnn2p Mnn5p complex
   4 GDP-alpha-D-mannose + YKR061W_M8_GNG_G3 => 4 GDP + YKR061W_M8_GNG_G4  (Golgi)

7872. YKR061W_M8_GNG_G4 Mature
   YKR061W_M8_GNG_G4 => YKR061W_M8_GNG_G4_mature  (Golgi)

7873. YKR066C folding into m
   YKR066C_peptide => YKR066C_folding  (mitochondrion)

7874. YKR066C Misfolding
   YKR066C_folding => YKR066C_misfolding  (mitochondrion)

7875. YKR066C Misfolding
   YKR066C_misfolding => YKR066C_subunit  (mitochondrion)

7876. YKR072C folding into n
   YKR072C_peptide => YKR072C_folding  (nucleus)

7877. YKR072C Misfolding
   YKR072C_folding => YKR072C_misfolding  (nucleus)

7878. YKR072C Misfolding
   YKR072C_misfolding => YKR072C_subunit  (nucleus)

7879. YKR093W ERAD misfold sec Kar2p complex
   15 H2O + 15 ATP + YKR093W => 15 H+ + 15 phosphate + 15 ADP + YKR093W_misf  (endoplasmic reticulum)

7880. YKR093W_ERAD2B
   YKR093W_misf => YKR093W_misf_G1  (endoplasmic reticulum)

7881. YKR093W_ER no real function3
   YKR093W_misf_G1 => YKR093W_misf_G2  (endoplasmic reticulum)

7882. YKR093W_ER no real function4
   YKR093W_misf_G2 => YKR093W_misf_G3  (endoplasmic reticulum)

7883. YKR093W_GPImisfoldII
   YKR093W_misf_G3 => YKR093W_misf_G4  (endoplasmic reticulum)

7884. YKR093W_Survaliancecplx formation of misfoled protein_Yos9p_Hrd3p_Hrd1p_Usa1p_Der1p
   YKR093W_misf_G4 => YKR093W_misf_G5  (endoplasmic reticulum)

7885. YKR093W_cycle_accumulation
   YKR093W_misf => YKR093W_misf2  (endoplasmic reticulum)

7886. YKR093W cycle accumulation sec acc kar2p complex
   150 H2O + 150 ATP + YKR093W_misf2 => 150 H+ + 150 phosphate + 150 ADP + YKR093W_misfolding_acc  (endoplasmic reticulum)

7887. YKR093W ERAD sec Dsk2p Rad23p Uba1p complex
   YKR093W_misf_G6 => YKR093W_misfolding  (cytoplasm)

7888. YKR093W_degradation_misfolding_c
   YKR093W_misfolding => YKR093W_subunit  (cytoplasm)

7889. r_YKR093W_subunit_degradation
   781 H2O + 781 ATP + YKR093W_subunit => 781 H+ + 781 phosphate + 34 L-glutamate + 19 L-methionine + 45 L-alanine + 17 L-glutamine + 781 ADP + 26 L-aspartate + 36 L-glycine + 13 L-arginine + 25 L-asparagine + 44 L-serine + 12 L-cysteine + 8 L-histidine + 54 L-isoleucine + 34 L-proline + 32 L-threonine + 13 L-tryptophan + 29 L-tyrosine + 43 L-leucine + 34 L-lysine + 51 L-phenylalanine + 33 L-valine  (cytoplasm)

7890. YKR093W_COPII_TransM_ERGL1B_sec_Sec12p_Sar1p_Sec23p_Sec24p_Bet1p_Bos1p_complex Pre budding complex forming for soluble proteins
   H2O + GTP + YKR093W => H+ + phosphate + GDP + YKR093W_COP_coated  (endoplasmic reticulum)

7891. YKR093W Mature
   YKR093W => YKR093W_mature  (Golgi)

7892. YLL001W folding into m
   YLL001W_peptide => YLL001W_folding  (mitochondrion)

7893. YLL001W Misfolding
   YLL001W_folding => YLL001W_misfolding  (mitochondrion)

7894. YLL001W Misfolding
   YLL001W_misfolding => YLL001W_subunit  (mitochondrion)

7895. YLL012W folding into lp
   YLL012W_peptide => YLL012W_folding  (lipid particle)

7896. YLL012W Misfolding
   YLL012W_folding => YLL012W_misfolding  (lipid particle)

7897. YLL012W Misfolding
   YLL012W_misfolding => YLL012W_subunit  (lipid particle)

7898. YLL015W_degradation_misfolding_c
   YLL015W_misfolding => YLL015W_subunit  (cytoplasm)

7899. r_YLL015W_subunit_degradation
   2026 H2O + 2026 ATP + YLL015W_subunit => 2026 H+ + 2026 phosphate + 94 L-glutamate + 40 L-methionine + 77 L-alanine + 45 L-glutamine + 2026 ADP + 72 L-aspartate + 73 L-glycine + 72 L-arginine + 87 L-asparagine + 146 L-serine + 17 L-cysteine + 16 L-histidine + 139 L-isoleucine + 57 L-proline + 81 L-threonine + 20 L-tryptophan + 61 L-tyrosine + 186 L-leucine + 96 L-lysine + 76 L-phenylalanine + 105 L-valine  (cytoplasm)

7900. YLL015W M8 GLNG Golgi N linked glycosylation I sec Och1p complex
   GDP-alpha-D-mannose + YLL015W_M8 => GDP + YLL015W_M8_GNG_G1  (Golgi)

7901. YLL015W M8 GLNG Golgi N linked glycosylation II sec MPOLI complex
   9 GDP-alpha-D-mannose + YLL015W_M8_GNG_G1 => 9 GDP + YLL015W_M8_GNG_G2  (Golgi)

7902. YLL015W M8 GLNG Golgi N linked glycosylation III sec MPoLII complex
   30 GDP-alpha-D-mannose + YLL015W_M8_GNG_G2 => 30 GDP + YLL015W_M8_GNG_G3  (Golgi)

7903. YLL015W M8 GLNG Golgi N linked glycosylation II sec Mnn1p Mnn2p Mnn5p complex
   GDP-alpha-D-mannose + YLL015W_M8_GNG_G3 => GDP + YLL015W_M8_GNG_G4  (Golgi)

7904. YLL015W_M8_GNG_G4 Mature
   YLL015W_M8_GNG_G4 => YLL015W_M8_GNG_G4_mature  (Golgi)

7905. YLL028W ERAD misfold sec Kar2p complex
   15 H2O + 15 ATP + YLL028W => 15 H+ + 15 phosphate + 15 ADP + YLL028W_misf  (endoplasmic reticulum)

7906. YLL028W_ERAD2B
   YLL028W_misf => YLL028W_misf_G1  (endoplasmic reticulum)

7907. YLL028W_ER no real function3
   YLL028W_misf_G1 => YLL028W_misf_G2  (endoplasmic reticulum)

7908. YLL028W_ER no real function4
   YLL028W_misf_G2 => YLL028W_misf_G3  (endoplasmic reticulum)

7909. YLL028W_GPImisfoldII
   YLL028W_misf_G3 => YLL028W_misf_G4  (endoplasmic reticulum)

7910. YLL028W_Survaliancecplx formation of misfoled protein_Yos9p_Hrd3p_Hrd1p_Usa1p_Der1p
   YLL028W_misf_G4 => YLL028W_misf_G5  (endoplasmic reticulum)

7911. YLL028W_cycle_accumulation
   YLL028W_misf => YLL028W_misf2  (endoplasmic reticulum)

7912. YLL028W cycle accumulation sec acc kar2p complex
   150 H2O + 150 ATP + YLL028W_misf2 => 150 H+ + 150 phosphate + 150 ADP + YLL028W_misfolding_acc  (endoplasmic reticulum)

7913. YLL028W ERAD sec Dsk2p Rad23p Uba1p complex
   YLL028W_misf_G6 => YLL028W_misfolding  (cytoplasm)

7914. YLL028W_degradation_misfolding_c
   YLL028W_misfolding => YLL028W_subunit  (cytoplasm)

7915. r_YLL028W_subunit_degradation
   761 H2O + 761 ATP + YLL028W_subunit => 761 H+ + 761 phosphate + 26 L-glutamate + 22 L-methionine + 59 L-alanine + 8 L-glutamine + 761 ADP + 18 L-aspartate + 48 L-glycine + 20 L-arginine + 19 L-asparagine + 35 L-serine + 12 L-cysteine + 11 L-histidine + 43 L-isoleucine + 33 L-proline + 33 L-threonine + 9 L-tryptophan + 26 L-tyrosine + 58 L-leucine + 21 L-lysine + 40 L-phenylalanine + 46 L-valine  (cytoplasm)

7916. YLL028W_COPII_TransM_ERGL1B_sec_Sec12p_Sar1p_Sec23p_Sec24p_Bet1p_Bos1p_complex Pre budding complex forming for soluble proteins
   H2O + GTP + YLL028W => H+ + phosphate + GDP + YLL028W_COP_coated  (endoplasmic reticulum)

7917. YLL028W Mature
   YLL028W => YLL028W_mature  (Golgi)

7918. YLL031C_GPI_the luminal part of the protein is attached to a GPI anchor via a phosphoethanolaminethe luminal part of the protein is attached to a GPI anchor via a phosphoethanolamine_GPIR_complex
   6-O-2-O-((2-aminoethyl)phosphoryl)-alpha-D-mannosyl-(1-2)-{alpha-D-mannosyl-2-O-((2-aminoethyl)phosphoryl)-(1-2)-alpha-D-mannosyl-(1-6)-2-O-((2-aminoethyl)phosphoryl)-alpha-D-mannosyl-(1-4)-alpha-D-glucosaminyl}-O-acyl-1-phosphatidyl-1D-myo-inositol + YLL031C => H2O + YLL031C_GPI_G1  (endoplasmic reticulum)

7919. YLL031C_GPI_removal of the unsaturated acyl chain at the sn-2 position of diacylglycerol to form lyso-GPI_Per1p
   H2O + YLL031C_GPI_G2 => oleate + YLL031C_GPI_G3  (endoplasmic reticulum)

7920. YLL031C_GPI_C26 saturated acyl chain is transferred to the sn-2 position_Gup1p
   hexacosanoyl-CoA + YLL031C_GPI_G3 => H+ + coenzyme A + YLL031C_GPI_G4  (endoplasmic reticulum)

7921. YLL031C_degradation_misfolding_c
   YLL031C_misfolding => YLL031C_subunit  (cytoplasm)

7922. r_YLL031C_subunit_degradation
   1322 H2O + 1322 ATP + YLL031C_subunit => 1322 H+ + 1322 phosphate + 34 L-glutamate + 23 L-methionine + 50 L-alanine + 35 L-glutamine + 1322 ADP + 53 L-aspartate + 52 L-glycine + 28 L-arginine + 56 L-asparagine + 77 L-serine + 12 L-cysteine + 30 L-histidine + 107 L-isoleucine + 38 L-proline + 68 L-threonine + 22 L-tryptophan + 32 L-tyrosine + 131 L-leucine + 46 L-lysine + 71 L-phenylalanine + 53 L-valine  (cytoplasm)

7923. YLL031C GPI G6 M8 GLNG Golgi N linked glycosylation I sec Och1p complex
   10 GDP-alpha-D-mannose + YLL031C_GPI_G6_M8 => 10 GDP + YLL031C_GPI_G6_M8_GNG_G1  (Golgi)

7924. YLL031C GPI G6 M8 GLNG Golgi N linked glycosylation II sec MPOLI complex
   90 GDP-alpha-D-mannose + YLL031C_GPI_G6_M8_GNG_G1 => 90 GDP + YLL031C_GPI_G6_M8_GNG_G2  (Golgi)

7925. YLL031C GPI G6 M8 GLNG Golgi N linked glycosylation III sec MPoLII complex
   300 GDP-alpha-D-mannose + YLL031C_GPI_G6_M8_GNG_G2 => 300 GDP + YLL031C_GPI_G6_M8_GNG_G3  (Golgi)

7926. YLL031C GPI G6 M8 GLNG Golgi N linked glycosylation II sec Mnn1p Mnn2p Mnn5p complex
   10 GDP-alpha-D-mannose + YLL031C_GPI_G6_M8_GNG_G3 => 10 GDP + YLL031C_GPI_G6_M8_GNG_G4  (Golgi)

7927. YLL031C_GPI_G6_M8_GNG_G4 Mature
   YLL031C_GPI_G6_M8_GNG_G4 => YLL031C_GPI_G6_M8_GNG_G4_mature  (Golgi)

7928. YLL041C folding into m
   YLL041C_peptide => YLL041C_folding  (mitochondrion)

7929. YLL041C Misfolding
   YLL041C_folding => YLL041C_misfolding  (mitochondrion)

7930. YLL041C Misfolding
   YLL041C_misfolding => YLL041C_subunit  (mitochondrion)

7931. YLL043W ERAD misfold sec Kar2p complex
   17 H2O + 17 ATP + YLL043W => 17 H+ + 17 phosphate + 17 ADP + YLL043W_misf  (endoplasmic reticulum)

7932. YLL043W_ERAD2B
   YLL043W_misf => YLL043W_misf_G1  (endoplasmic reticulum)

7933. YLL043W_ER no real function3
   YLL043W_misf_G1 => YLL043W_misf_G2  (endoplasmic reticulum)

7934. YLL043W_ER no real function4
   YLL043W_misf_G2 => YLL043W_misf_G3  (endoplasmic reticulum)

7935. YLL043W_GPImisfoldII
   YLL043W_misf_G3 => YLL043W_misf_G4  (endoplasmic reticulum)

7936. YLL043W_Survaliancecplx formation of misfoled protein_Yos9p_Hrd3p_Hrd1p_Usa1p_Der1p
   YLL043W_misf_G4 => YLL043W_misf_G5  (endoplasmic reticulum)

7937. YLL043W_cycle_accumulation
   YLL043W_misf => YLL043W_misf2  (endoplasmic reticulum)

7938. YLL043W cycle accumulation sec acc kar2p complex
   170 H2O + 170 ATP + YLL043W_misf2 => 170 H+ + 170 phosphate + 170 ADP + YLL043W_misfolding_acc  (endoplasmic reticulum)

7939. YLL043W ERAD sec Dsk2p Rad23p Uba1p complex
   YLL043W_misf_G6 => YLL043W_misfolding  (cytoplasm)

7940. YLL043W_degradation_misfolding_c
   YLL043W_misfolding => YLL043W_subunit  (cytoplasm)

7941. r_YLL043W_subunit_degradation
   869 H2O + 869 ATP + YLL043W_subunit => 869 H+ + 869 phosphate + 28 L-glutamate + 23 L-methionine + 51 L-alanine + 25 L-glutamine + 869 ADP + 35 L-aspartate + 49 L-glycine + 29 L-arginine + 55 L-asparagine + 69 L-serine + 6 L-cysteine + 18 L-histidine + 29 L-isoleucine + 34 L-proline + 43 L-threonine + 10 L-tryptophan + 25 L-tyrosine + 41 L-leucine + 29 L-lysine + 32 L-phenylalanine + 39 L-valine  (cytoplasm)

7942. YLL043W_COPII_TransM_ERGL1B_sec_Sec12p_Sar1p_Sec23p_Sec24p_Bet1p_Bos1p_complex Pre budding complex forming for soluble proteins
   H2O + GTP + YLL043W => H+ + phosphate + GDP + YLL043W_COP_coated  (endoplasmic reticulum)

7943. YLL043W Mature
   YLL043W => YLL043W_mature  (Golgi)

7944. YLL048C_degradation_misfolding_c
   YLL048C_misfolding => YLL048C_subunit  (cytoplasm)

7945. r_YLL048C_subunit_degradation
   2159 H2O + 2159 ATP + YLL048C_subunit => 2159 H+ + 2159 phosphate + 93 L-glutamate + 30 L-methionine + 105 L-alanine + 59 L-glutamine + 2159 ADP + 78 L-aspartate + 78 L-glycine + 76 L-arginine + 96 L-asparagine + 142 L-serine + 15 L-cysteine + 29 L-histidine + 152 L-isoleucine + 49 L-proline + 81 L-threonine + 27 L-tryptophan + 63 L-tyrosine + 185 L-leucine + 101 L-lysine + 98 L-phenylalanine + 105 L-valine  (cytoplasm)

7946. YLL048C M8 GLNG Golgi N linked glycosylation I sec Och1p complex
   2 GDP-alpha-D-mannose + YLL048C_M8 => 2 GDP + YLL048C_M8_GNG_G1  (Golgi)

7947. YLL048C M8 GLNG Golgi N linked glycosylation II sec MPOLI complex
   18 GDP-alpha-D-mannose + YLL048C_M8_GNG_G1 => 18 GDP + YLL048C_M8_GNG_G2  (Golgi)

7948. YLL048C M8 GLNG Golgi N linked glycosylation III sec MPoLII complex
   60 GDP-alpha-D-mannose + YLL048C_M8_GNG_G2 => 60 GDP + YLL048C_M8_GNG_G3  (Golgi)

7949. YLL048C M8 GLNG Golgi N linked glycosylation II sec Mnn1p Mnn2p Mnn5p complex
   2 GDP-alpha-D-mannose + YLL048C_M8_GNG_G3 => 2 GDP + YLL048C_M8_GNG_G4  (Golgi)

7950. YLL048C_M8_GNG_G4 Mature
   YLL048C_M8_GNG_G4 => YLL048C_M8_GNG_G4_mature  (Golgi)

7951. YLL051C_degradation_misfolding_c
   YLL051C_misfolding => YLL051C_subunit  (cytoplasm)

7952. r_YLL051C_subunit_degradation
   903 H2O + 903 ATP + YLL051C_subunit => 903 H+ + 903 phosphate + 26 L-glutamate + 8 L-methionine + 36 L-alanine + 16 L-glutamine + 903 ADP + 25 L-aspartate + 31 L-glycine + 27 L-arginine + 45 L-asparagine + 61 L-serine + 13 L-cysteine + 28 L-histidine + 66 L-isoleucine + 28 L-proline + 32 L-threonine + 14 L-tryptophan + 31 L-tyrosine + 78 L-leucine + 37 L-lysine + 54 L-phenylalanine + 40 L-valine  (cytoplasm)

7953. YLL051C M8 GLNG Golgi N linked glycosylation I sec Och1p complex
   3 GDP-alpha-D-mannose + YLL051C_M8 => 3 GDP + YLL051C_M8_GNG_G1  (Golgi)

7954. YLL051C M8 GLNG Golgi N linked glycosylation II sec MPOLI complex
   27 GDP-alpha-D-mannose + YLL051C_M8_GNG_G1 => 27 GDP + YLL051C_M8_GNG_G2  (Golgi)

7955. YLL051C M8 GLNG Golgi N linked glycosylation III sec MPoLII complex
   90 GDP-alpha-D-mannose + YLL051C_M8_GNG_G2 => 90 GDP + YLL051C_M8_GNG_G3  (Golgi)

7956. YLL051C M8 GLNG Golgi N linked glycosylation II sec Mnn1p Mnn2p Mnn5p complex
   3 GDP-alpha-D-mannose + YLL051C_M8_GNG_G3 => 3 GDP + YLL051C_M8_GNG_G4  (Golgi)

7957. YLL051C_M8_GNG_G4 Mature
   YLL051C_M8_GNG_G4 => YLL051C_M8_GNG_G4_mature  (Golgi)

7958. YLL052C ERAD misfold sec Kar2p complex
   4 H2O + 4 ATP + YLL052C => 4 H+ + 4 phosphate + 4 ADP + YLL052C_misf  (endoplasmic reticulum)

7959. YLL052C_ERAD2B
   YLL052C_misf => YLL052C_misf_G1  (endoplasmic reticulum)

7960. YLL052C_ER no real function3
   YLL052C_misf_G1 => YLL052C_misf_G2  (endoplasmic reticulum)

7961. YLL052C_ER no real function4
   YLL052C_misf_G2 => YLL052C_misf_G3  (endoplasmic reticulum)

7962. YLL052C_GPImisfoldII
   YLL052C_misf_G3 => YLL052C_misf_G4  (endoplasmic reticulum)

7963. YLL052C sec Cue1p Ubc6p Ubc7p Hrd1p Hrd3p Der1p complex
   YLL052C_misf_G4 => YLL052C_misf_G5  (endoplasmic reticulum)

7964. YLL052C_ERADM2_sec_Cue1p_Ubc6p_Ubc7p_Doa10p_complex
   YLL052C_misf_G4 => YLL052C_misf_G5  (endoplasmic reticulum)

7965. YLL052C_cycle_accumulation
   YLL052C_misf => YLL052C_misf2  (endoplasmic reticulum)

7966. YLL052C cycle accumulation sec acc kar2p complex
   40 H2O + 40 ATP + YLL052C_misf2 => 40 H+ + 40 phosphate + 40 ADP + YLL052C_misfolding_acc  (endoplasmic reticulum)

7967. YLL052C ERAD sec Dsk2p Rad23p Uba1p complex
   YLL052C_misf_G6 => YLL052C_misfolding  (cytoplasm)

7968. YLL052C_degradation_misfolding_c
   YLL052C_misfolding => YLL052C_subunit  (cytoplasm)

7969. r_YLL052C_subunit_degradation
   193 H2O + 193 ATP + YLL052C_subunit => 193 H+ + 193 phosphate + 8 L-glutamate + 6 L-methionine + 7 L-alanine + 4 L-glutamine + 193 ADP + 9 L-aspartate + 10 L-glycine + 5 L-arginine + 8 L-asparagine + 14 L-serine + 8 L-cysteine + 7 L-histidine + 8 L-isoleucine + 7 L-proline + 7 L-threonine + 7 L-tryptophan + 2 L-tyrosine + 9 L-leucine + 2 L-lysine + 13 L-phenylalanine + 9 L-valine  (cytoplasm)

7970. YLL052C_COPII_TransM_ERGL1B_sec_Sec12p_Sar1p_Sec23p_Sec24p_Bet1p_Bos1p_complex Pre budding complex forming for soluble proteins
   H2O + GTP + YLL052C => H+ + phosphate + GDP + YLL052C_COP_coated  (endoplasmic reticulum)

7971. YLL052C Mature
   YLL052C => YLL052C_mature  (Golgi)

7972. YLL053C ERAD misfold sec Kar2p complex
   4 H2O + 4 ATP + YLL053C => 4 H+ + 4 phosphate + 4 ADP + YLL053C_misf  (endoplasmic reticulum)

7973. YLL053C_ERAD2B
   YLL053C_misf => YLL053C_misf_G1  (endoplasmic reticulum)

7974. YLL053C_ER no real function3
   YLL053C_misf_G1 => YLL053C_misf_G2  (endoplasmic reticulum)

7975. YLL053C_ER no real function4
   YLL053C_misf_G2 => YLL053C_misf_G3  (endoplasmic reticulum)

7976. YLL053C_GPImisfoldII
   YLL053C_misf_G3 => YLL053C_misf_G4  (endoplasmic reticulum)

7977. YLL053C_Survaliancecplx formation of misfoled protein_Yos9p_Hrd3p_Hrd1p_Usa1p_Der1p
   YLL053C_misf_G4 => YLL053C_misf_G5  (endoplasmic reticulum)

7978. YLL053C_cycle_accumulation
   YLL053C_misf => YLL053C_misf2  (endoplasmic reticulum)

7979. YLL053C cycle accumulation sec acc kar2p complex
   40 H2O + 40 ATP + YLL053C_misf2 => 40 H+ + 40 phosphate + 40 ADP + YLL053C_misfolding_acc  (endoplasmic reticulum)

7980. YLL053C ERAD sec Dsk2p Rad23p Uba1p complex
   YLL053C_misf_G6 => YLL053C_misfolding  (cytoplasm)

7981. YLL053C_degradation_misfolding_c
   YLL053C_misfolding => YLL053C_subunit  (cytoplasm)

7982. r_YLL053C_subunit_degradation
   170 H2O + 170 ATP + YLL053C_subunit => 170 H+ + 170 phosphate + 5 L-glutamate + 6 L-methionine + 17 L-alanine + 3 L-glutamine + 170 ADP + 2 L-aspartate + 12 L-glycine + 5 L-arginine + 4 L-asparagine + 6 L-serine + 2 L-cysteine + 3 L-histidine + 5 L-isoleucine + 4 L-proline + 10 L-threonine + 4 L-tryptophan + 6 L-tyrosine + 18 L-leucine + 5 L-lysine + 7 L-phenylalanine + 8 L-valine  (cytoplasm)

7983. YLL053C_COPII_TransM_ERGL1B_sec_Sec12p_Sar1p_Sec23p_Sec24p_Bet1p_Bos1p_complex Pre budding complex forming for soluble proteins
   H2O + GTP + YLL053C => H+ + phosphate + GDP + YLL053C_COP_coated  (endoplasmic reticulum)

7984. YLL053C Mature
   YLL053C => YLL053C_mature  (Golgi)

7985. YLL060C folding into m
   YLL060C_peptide => YLL060C_folding  (mitochondrion)

7986. YLL060C Misfolding
   YLL060C_folding => YLL060C_misfolding  (mitochondrion)

7987. YLL060C Misfolding
   YLL060C_misfolding => YLL060C_subunit  (mitochondrion)

7988. YLL061W ERAD misfold sec Kar2p complex
   15 H2O + 15 ATP + YLL061W => 15 H+ + 15 phosphate + 15 ADP + YLL061W_misf  (endoplasmic reticulum)

7989. YLL061W_ERAD2B
   YLL061W_misf => YLL061W_misf_G1  (endoplasmic reticulum)

7990. YLL061W_ER no real function3
   YLL061W_misf_G1 => YLL061W_misf_G2  (endoplasmic reticulum)

7991. YLL061W_ER no real function4
   YLL061W_misf_G2 => YLL061W_misf_G3  (endoplasmic reticulum)

7992. YLL061W_GPImisfoldII
   YLL061W_misf_G3 => YLL061W_misf_G4  (endoplasmic reticulum)

7993. YLL061W_Survaliancecplx formation of misfoled protein_Yos9p_Hrd3p_Hrd1p_Usa1p_Der1p
   YLL061W_misf_G4 => YLL061W_misf_G5  (endoplasmic reticulum)

7994. YLL061W_cycle_accumulation
   YLL061W_misf => YLL061W_misf2  (endoplasmic reticulum)

7995. YLL061W cycle accumulation sec acc kar2p complex
   150 H2O + 150 ATP + YLL061W_misf2 => 150 H+ + 150 phosphate + 150 ADP + YLL061W_misfolding_acc  (endoplasmic reticulum)

7996. YLL061W ERAD sec Dsk2p Rad23p Uba1p complex
   YLL061W_misf_G6 => YLL061W_misfolding  (cytoplasm)

7997. YLL061W_degradation_misfolding_c
   YLL061W_misfolding => YLL061W_subunit  (cytoplasm)

7998. r_YLL061W_subunit_degradation
   757 H2O + 757 ATP + YLL061W_subunit => 757 H+ + 757 phosphate + 22 L-glutamate + 17 L-methionine + 44 L-alanine + 12 L-glutamine + 757 ADP + 19 L-aspartate + 48 L-glycine + 25 L-arginine + 19 L-asparagine + 63 L-serine + 17 L-cysteine + 8 L-histidine + 54 L-isoleucine + 21 L-proline + 25 L-threonine + 10 L-tryptophan + 26 L-tyrosine + 54 L-leucine + 20 L-lysine + 39 L-phenylalanine + 41 L-valine  (cytoplasm)

7999. YLL061W_COPII_TransM_ERGL1B_sec_Sec12p_Sar1p_Sec23p_Sec24p_Bet1p_Bos1p_complex Pre budding complex forming for soluble proteins
   H2O + GTP + YLL061W => H+ + phosphate + GDP + YLL061W_COP_coated  (endoplasmic reticulum)

8000. YLL061W Mature
   YLL061W => YLL061W_mature  (Golgi)

8001. YLR020C ERAD misfold sec Kar2p complex
   13 H2O + 13 ATP + YLR020C => 13 H+ + 13 phosphate + 13 ADP + YLR020C_misf  (endoplasmic reticulum)

8002. YLR020C_ERAD2B
   YLR020C_misf => YLR020C_misf_G1  (endoplasmic reticulum)

8003. YLR020C_ER no real function3
   YLR020C_misf_G1 => YLR020C_misf_G2  (endoplasmic reticulum)

8004. YLR020C_ER no real function4
   YLR020C_misf_G2 => YLR020C_misf_G3  (endoplasmic reticulum)

8005. YLR020C_GPImisfoldII
   YLR020C_misf_G3 => YLR020C_misf_G4  (endoplasmic reticulum)

8006. YLR020C_Survaliancecplx formation of misfoled protein_Yos9p_Hrd3p_Hrd1p_Usa1p_Der1p
   YLR020C_misf_G4 => YLR020C_misf_G5  (endoplasmic reticulum)

8007. YLR020C_cycle_accumulation
   YLR020C_misf => YLR020C_misf2  (endoplasmic reticulum)

8008. YLR020C cycle accumulation sec acc kar2p complex
   130 H2O + 130 ATP + YLR020C_misf2 => 130 H+ + 130 phosphate + 130 ADP + YLR020C_misfolding_acc  (endoplasmic reticulum)

8009. YLR020C ERAD sec Dsk2p Rad23p Uba1p complex
   YLR020C_misf_G6 => YLR020C_misfolding  (cytoplasm)

8010. YLR020C_degradation_misfolding_c
   YLR020C_misfolding => YLR020C_subunit  (cytoplasm)

8011. r_YLR020C_subunit_degradation
   672 H2O + 672 ATP + YLR020C_subunit => 672 H+ + 672 phosphate + 25 L-glutamate + 17 L-methionine + 27 L-alanine + 14 L-glutamine + 672 ADP + 39 L-aspartate + 26 L-glycine + 25 L-arginine + 38 L-asparagine + 34 L-serine + 2 L-cysteine + 15 L-histidine + 29 L-isoleucine + 24 L-proline + 18 L-threonine + 14 L-tryptophan + 20 L-tyrosine + 55 L-leucine + 42 L-lysine + 28 L-phenylalanine + 26 L-valine  (cytoplasm)

8012. YLR020C_COPII_TransM_ERGL1B_sec_Sec12p_Sar1p_Sec23p_Sec24p_Bet1p_Bos1p_complex Pre budding complex forming for soluble proteins
   H2O + GTP + YLR020C => H+ + phosphate + GDP + YLR020C_COP_coated  (endoplasmic reticulum)

8013. YLR020C Mature
   YLR020C => YLR020C_mature  (Golgi)

8014. YLR038C_DSB_PDI_BIP_NEFS_complex Formation of folding complex with Kar2ATP and disulfide bond formation
   2.1 H2O + 2.1 ATP + YLR038C => 2.1 H+ + 2.1 phosphate + 2.1 ADP + YLR038C_Kar2ATPcplx  (endoplasmic reticulum)

8015. YLR038C DSB ERAD sec Dsk2p Rad23p Uba1p complex
   YLR038C_DSB_misf_G6 => YLR038C_misfolding  (cytoplasm)

8016. YLR038C_degradation_misfolding_c
   YLR038C_misfolding => YLR038C_subunit  (cytoplasm)

8017. r_YLR038C_subunit_degradation
   107 H2O + 107 ATP + YLR038C_subunit => 107 H+ + 107 phosphate + 4 L-glutamate + 3 L-methionine + 5 L-alanine + 6 L-glutamine + 107 ADP + 9 L-aspartate + 4 L-glycine + 2 L-arginine + 5 L-asparagine + 3 L-serine + 4 L-cysteine + 3 L-histidine + 3 L-isoleucine + 4 L-proline + 3 L-threonine + 4 L-tryptophan + 3 L-tyrosine + 3 L-leucine + 7 L-lysine + 5 L-phenylalanine + 4 L-valine  (cytoplasm)

8018. YLR038C_DSB Mature
   YLR038C_DSB => YLR038C_DSB_mature  (Golgi)

8019. YLR043C_DSB_PDI_BIP_NEFS_complex Formation of folding complex with Kar2ATP and disulfide bond formation
   2.6 H2O + 2.6 ATP + YLR043C => 2.6 H+ + 2.6 phosphate + 2.6 ADP + YLR043C_Kar2ATPcplx  (endoplasmic reticulum)

8020. YLR043C DSB ERAD sec Dsk2p Rad23p Uba1p complex
   YLR043C_DSB_misf_G6 => YLR043C_misfolding  (cytoplasm)

8021. YLR043C_degradation_misfolding_c
   YLR043C_misfolding => YLR043C_subunit  (cytoplasm)

8022. r_YLR043C_subunit_degradation
   133 H2O + 133 ATP + YLR043C_subunit => 133 H+ + 133 phosphate + 6 L-glutamate + 5 L-methionine + 16 L-alanine + 6 L-glutamine + 133 ADP + 7 L-aspartate + 4 L-glycine + 4 L-asparagine + 4 L-serine + 2 L-cysteine + 5 L-isoleucine + 5 L-proline + 4 L-threonine + L-tryptophan + 3 L-tyrosine + 6 L-leucine + 10 L-lysine + 6 L-phenylalanine + 10 L-valine  (cytoplasm)

8023. YLR043C_DSB Mature
   YLR043C_DSB => YLR043C_DSB_mature  (Golgi)

8024. YLR047C_degradation_misfolding_c
   YLR047C_misfolding => YLR047C_subunit  (cytoplasm)

8025. r_YLR047C_subunit_degradation
   891 H2O + 891 ATP + YLR047C_subunit => 891 H+ + 891 phosphate + 26 L-glutamate + 11 L-methionine + 28 L-alanine + 16 L-glutamine + 891 ADP + 30 L-aspartate + 33 L-glycine + 41 L-arginine + 36 L-asparagine + 55 L-serine + 12 L-cysteine + 29 L-histidine + 59 L-isoleucine + 39 L-proline + 39 L-threonine + 11 L-tryptophan + 29 L-tyrosine + 80 L-leucine + 33 L-lysine + 41 L-phenylalanine + 39 L-valine  (cytoplasm)

8026. YLR047C M8 GLNG Golgi N linked glycosylation I sec Och1p complex
   3 GDP-alpha-D-mannose + YLR047C_M8 => 3 GDP + YLR047C_M8_GNG_G1  (Golgi)

8027. YLR047C M8 GLNG Golgi N linked glycosylation II sec MPOLI complex
   27 GDP-alpha-D-mannose + YLR047C_M8_GNG_G1 => 27 GDP + YLR047C_M8_GNG_G2  (Golgi)

8028. YLR047C M8 GLNG Golgi N linked glycosylation III sec MPoLII complex
   90 GDP-alpha-D-mannose + YLR047C_M8_GNG_G2 => 90 GDP + YLR047C_M8_GNG_G3  (Golgi)

8029. YLR047C M8 GLNG Golgi N linked glycosylation II sec Mnn1p Mnn2p Mnn5p complex
   3 GDP-alpha-D-mannose + YLR047C_M8_GNG_G3 => 3 GDP + YLR047C_M8_GNG_G4  (Golgi)

8030. YLR047C_M8_GNG_G4 Mature
   YLR047C_M8_GNG_G4 => YLR047C_M8_GNG_G4_mature  (Golgi)

8031. YLR056W ERAD misfold sec Kar2p complex
   9 H2O + 9 ATP + YLR056W => 9 H+ + 9 phosphate + 9 ADP + YLR056W_misf  (endoplasmic reticulum)

8032. YLR056W_ERAD2B
   YLR056W_misf => YLR056W_misf_G1  (endoplasmic reticulum)

8033. YLR056W_ER no real function3
   YLR056W_misf_G1 => YLR056W_misf_G2  (endoplasmic reticulum)

8034. YLR056W_ER no real function4
   YLR056W_misf_G2 => YLR056W_misf_G3  (endoplasmic reticulum)

8035. YLR056W_GPImisfoldII
   YLR056W_misf_G3 => YLR056W_misf_G4  (endoplasmic reticulum)

8036. YLR056W sec Cue1p Ubc6p Ubc7p Hrd1p Hrd3p Der1p complex
   YLR056W_misf_G4 => YLR056W_misf_G5  (endoplasmic reticulum)

8037. YLR056W_ERADM2_sec_Cue1p_Ubc6p_Ubc7p_Doa10p_complex
   YLR056W_misf_G4 => YLR056W_misf_G5  (endoplasmic reticulum)

8038. YLR056W_cycle_accumulation
   YLR056W_misf => YLR056W_misf2  (endoplasmic reticulum)

8039. YLR056W cycle accumulation sec acc kar2p complex
   90 H2O + 90 ATP + YLR056W_misf2 => 90 H+ + 90 phosphate + 90 ADP + YLR056W_misfolding_acc  (endoplasmic reticulum)

8040. YLR056W ERAD sec Dsk2p Rad23p Uba1p complex
   YLR056W_misf_G6 => YLR056W_misfolding  (cytoplasm)

8041. YLR056W_degradation_misfolding_c
   YLR056W_misfolding => YLR056W_subunit  (cytoplasm)

8042. r_YLR056W_subunit_degradation
   474 H2O + 474 ATP + YLR056W_subunit => 474 H+ + 474 phosphate + 14 L-glutamate + 10 L-methionine + 18 L-alanine + 8 L-glutamine + 474 ADP + 20 L-aspartate + 14 L-glycine + 14 L-arginine + 20 L-asparagine + 25 L-serine + 4 L-cysteine + 18 L-histidine + 19 L-isoleucine + 17 L-proline + 18 L-threonine + 10 L-tryptophan + 20 L-tyrosine + 44 L-leucine + 20 L-lysine + 26 L-phenylalanine + 27 L-valine  (cytoplasm)

8043. YLR056W_COPII_TransM_ERGL1B_sec_Sec12p_Sar1p_Sec23p_Sec24p_Bet1p_Bos1p_complex Pre budding complex forming for soluble proteins
   H2O + GTP + YLR056W => H+ + phosphate + GDP + YLR056W_COP_coated  (endoplasmic reticulum)

8044. YLR056W Mature
   YLR056W => YLR056W_mature  (Golgi)

8045. YLR057W_DSB_PDI_BIP_NEFS_complex Formation of folding complex with Kar2ATP and disulfide bond formation
   21.25 H2O + 21.25 ATP + YLR057W => 21.25 H+ + 21.25 phosphate + 21.25 ADP + YLR057W_Kar2ATPcplx  (endoplasmic reticulum)

8046. YLR057W_degradation_misfolding_c
   YLR057W_misfolding => YLR057W_subunit  (cytoplasm)

8047. r_YLR057W_subunit_degradation
   1076 H2O + 1076 ATP + YLR057W_subunit => 1076 H+ + 1076 phosphate + 53 L-glutamate + 23 L-methionine + 23 L-alanine + 34 L-glutamine + 1076 ADP + 61 L-aspartate + 44 L-glycine + 32 L-arginine + 54 L-asparagine + 78 L-serine + 7 L-cysteine + 11 L-histidine + 63 L-isoleucine + 35 L-proline + 50 L-threonine + 9 L-tryptophan + 27 L-tyrosine + 86 L-leucine + 63 L-lysine + 42 L-phenylalanine + 34 L-valine  (cytoplasm)

8048. YLR057W DSB M8 GLNG Golgi N linked glycosylation I sec Och1p complex
   GDP-alpha-D-mannose + YLR057W_DSB_M8 => GDP + YLR057W_DSB_M8_GNG_G1  (Golgi)

8049. YLR057W DSB M8 GLNG Golgi N linked glycosylation II sec MPOLI complex
   9 GDP-alpha-D-mannose + YLR057W_DSB_M8_GNG_G1 => 9 GDP + YLR057W_DSB_M8_GNG_G2  (Golgi)

8050. YLR057W DSB M8 GLNG Golgi N linked glycosylation III sec MPoLII complex
   30 GDP-alpha-D-mannose + YLR057W_DSB_M8_GNG_G2 => 30 GDP + YLR057W_DSB_M8_GNG_G3  (Golgi)

8051. YLR057W DSB M8 GLNG Golgi N linked glycosylation II sec Mnn1p Mnn2p Mnn5p complex
   GDP-alpha-D-mannose + YLR057W_DSB_M8_GNG_G3 => GDP + YLR057W_DSB_M8_GNG_G4  (Golgi)

8052. YLR057W_DSB_M8_GNG_G4 Mature
   YLR057W_DSB_M8_GNG_G4 => YLR057W_DSB_M8_GNG_G4_mature  (Golgi)

8053. YLR081W ERAD misfold sec Kar2p complex
   14 H2O + 14 ATP + YLR081W => 14 H+ + 14 phosphate + 14 ADP + YLR081W_misf  (endoplasmic reticulum)

8054. YLR081W_ERAD2B
   YLR081W_misf => YLR081W_misf_G1  (endoplasmic reticulum)

8055. YLR081W_ER no real function3
   YLR081W_misf_G1 => YLR081W_misf_G2  (endoplasmic reticulum)

8056. YLR081W_ER no real function4
   YLR081W_misf_G2 => YLR081W_misf_G3  (endoplasmic reticulum)

8057. YLR081W_GPImisfoldII
   YLR081W_misf_G3 => YLR081W_misf_G4  (endoplasmic reticulum)

8058. YLR081W_Survaliancecplx formation of misfoled protein_Yos9p_Hrd3p_Hrd1p_Usa1p_Der1p
   YLR081W_misf_G4 => YLR081W_misf_G5  (endoplasmic reticulum)

8059. YLR081W_cycle_accumulation
   YLR081W_misf => YLR081W_misf2  (endoplasmic reticulum)

8060. YLR081W cycle accumulation sec acc kar2p complex
   140 H2O + 140 ATP + YLR081W_misf2 => 140 H+ + 140 phosphate + 140 ADP + YLR081W_misfolding_acc  (endoplasmic reticulum)

8061. YLR081W ERAD sec Dsk2p Rad23p Uba1p complex
   YLR081W_misf_G6 => YLR081W_misfolding  (cytoplasm)

8062. YLR081W_degradation_misfolding_c
   YLR081W_misfolding => YLR081W_subunit  (cytoplasm)

8063. r_YLR081W_subunit_degradation
   746 H2O + 746 ATP + YLR081W_subunit => 746 H+ + 746 phosphate + 29 L-glutamate + 21 L-methionine + 38 L-alanine + 19 L-glutamine + 746 ADP + 16 L-aspartate + 52 L-glycine + 15 L-arginine + 20 L-asparagine + 51 L-serine + 15 L-cysteine + 7 L-histidine + 40 L-isoleucine + 21 L-proline + 27 L-threonine + 14 L-tryptophan + 25 L-tyrosine + 49 L-leucine + 30 L-lysine + 38 L-phenylalanine + 48 L-valine  (cytoplasm)

8064. YLR081W_COPII_TransM_ERGL1B_sec_Sec12p_Sar1p_Sec23p_Sec24p_Bet1p_Bos1p_complex Pre budding complex forming for soluble proteins
   H2O + GTP + YLR081W => H+ + phosphate + GDP + YLR081W_COP_coated  (endoplasmic reticulum)

8065. YLR081W Mature
   YLR081W => YLR081W_mature  (Golgi)

8066. YLR089C folding into m
   YLR089C_peptide => YLR089C_folding  (mitochondrion)

8067. YLR089C Misfolding
   YLR089C_folding => YLR089C_misfolding  (mitochondrion)

8068. YLR089C Misfolding
   YLR089C_misfolding => YLR089C_subunit  (mitochondrion)

8069. YLR092W ERAD misfold sec Kar2p complex
   22 H2O + 22 ATP + YLR092W => 22 H+ + 22 phosphate + 22 ADP + YLR092W_misf  (endoplasmic reticulum)

8070. YLR092W_ERAD2B
   YLR092W_misf => YLR092W_misf_G1  (endoplasmic reticulum)

8071. YLR092W_ER no real function3
   YLR092W_misf_G1 => YLR092W_misf_G2  (endoplasmic reticulum)

8072. YLR092W_ER no real function4
   YLR092W_misf_G2 => YLR092W_misf_G3  (endoplasmic reticulum)

8073. YLR092W_GPImisfoldII
   YLR092W_misf_G3 => YLR092W_misf_G4  (endoplasmic reticulum)

8074. YLR092W_Survaliancecplx formation of misfoled protein_Yos9p_Hrd3p_Hrd1p_Usa1p_Der1p
   YLR092W_misf_G4 => YLR092W_misf_G5  (endoplasmic reticulum)

8075. YLR092W_cycle_accumulation
   YLR092W_misf => YLR092W_misf2  (endoplasmic reticulum)

8076. YLR092W cycle accumulation sec acc kar2p complex
   220 H2O + 220 ATP + YLR092W_misf2 => 220 H+ + 220 phosphate + 220 ADP + YLR092W_misfolding_acc  (endoplasmic reticulum)

8077. YLR092W ERAD sec Dsk2p Rad23p Uba1p complex
   YLR092W_misf_G6 => YLR092W_misfolding  (cytoplasm)

8078. YLR092W_degradation_misfolding_c
   YLR092W_misfolding => YLR092W_subunit  (cytoplasm)

8079. r_YLR092W_subunit_degradation
   1160 H2O + 1160 ATP + YLR092W_subunit => 1160 H+ + 1160 phosphate + 42 L-glutamate + 11 L-methionine + 61 L-alanine + 21 L-glutamine + 1160 ADP + 49 L-aspartate + 53 L-glycine + 32 L-arginine + 46 L-asparagine + 81 L-serine + 14 L-cysteine + 17 L-histidine + 63 L-isoleucine + 48 L-proline + 51 L-threonine + 17 L-tryptophan + 42 L-tyrosine + 79 L-leucine + 52 L-lysine + 45 L-phenylalanine + 70 L-valine  (cytoplasm)

8080. YLR092W_COPII_TransM_ERGL1B_sec_Sec12p_Sar1p_Sec23p_Sec24p_Bet1p_Bos1p_complex Pre budding complex forming for soluble proteins
   H2O + GTP + YLR092W => H+ + phosphate + GDP + YLR092W_COP_coated  (endoplasmic reticulum)

8081. YLR092W Mature
   YLR092W => YLR092W_mature  (Golgi)